A KEGG organism pathway
Organism: Pseudoalteromonas sp. A25 (Prokaryotes > Bacteria > other Gammaproteobacteria > Pseudoalteromonas)
The steps and any description are KEGG's general ones. This genome's genes are matched to them by orthology.

Reaction sequence 1
1. UDP-N-acetyl-alpha-D-glucosamine => UDP-2-acetamido-4-dehydro-2,6-dideoxyglucose. UDP-N-acetyl-alpha-D-glucosamine <=> UDP-2-acetamido-4-dehydro-2,6-dideoxyglucose + H2O (R10266, EC 4.2.1.135). Catalysed by UDP-N-acetylglucosamine 4,6-dehydratase: wbfY (PA25_04190); UDP-N-acetylglucosamine 4,6-dehydratase: PA25_03940.
2. UDP-2-acetamido-4-dehydro-2,6-dideoxyglucose => UDP-2-acetamido-2,6-dideoxy-alpha-D-glucose. UDP-2-acetamido-4-dehydro-2,6-dideoxyglucose + NADPH + H+ <=> UDP-2-acetamido-2,6-dideoxy-alpha-D-glucose + NADP+ (R12556, EC 1.1.1.426). Catalysed by UDP-N-acetyl-alpha-D-quinovosamine dehydrogenase: PA25_04170. Alternatively: UDP-2-acetamido-4-dehydro-2,6-dideoxyglucose + NADH + H+ <=> UDP-2-acetamido-2,6-dideoxy-alpha-D-glucose + NAD+ (R12760, EC 1.1.1.426). Catalysed by UDP-N-acetyl-alpha-D-quinovosamine dehydrogenase: PA25_04170.

Reaction sequence 2
1. UDP-N-acetyl-alpha-D-glucosamine <=> UDP-N-acetyl-D-mannosamine (R00420, EC 5.1.3.14). Catalysed by UDP-N-acetylglucosamine 2-epimerase (non-hydrolysing): PA25_03920, PA25_26190.
2. UDP-N-acetyl-D-mannosamine => UDP-N-acetyl-D-mannosaminouronate. UDP-N-acetyl-D-mannosamine + 2 NAD+ + H2O <=> UDP-N-acetyl-D-mannosaminouronate + 2 NADH + 2 H+ (R03317, EC 1.1.1.336). Catalysed by UDP-N-acetyl-D-mannosaminuronic acid dehydrogenase: wecC_1 (PA25_03930), wecC_2 (PA25_26180).

Reaction sequence 3 (genes listed for only part of it)
1. UDP-N-acetyl-alpha-D-glucosamine => UDP-N-acetyl-2-amino-2-deoxy-D-glucuronate. UDP-N-acetyl-alpha-D-glucosamine + 2 NAD+ + H2O <=> UDP-N-acetyl-2-amino-2-deoxy-D-glucuronate + 2 NADH + 2 H+ (R00421, EC 1.1.1.136). Catalysed by UDP-N-acetyl-D-glucosamine/UDP-N-acetyl-D-galactosamine dehydrogenase: wbpA (PA25_03810).
2. UDP-N-acetyl-2-amino-2-deoxy-D-glucuronate => UDP-2-acetamido-2-deoxy-alpha-D-ribo-hex-3-uluronate. UDP-N-acetyl-2-amino-2-deoxy-D-glucuronate + NAD+ <=> UDP-2-acetamido-2-deoxy-alpha-D-ribo-hex-3-uluronate + NADH + H+ (R10140, EC 1.1.1.335). Catalysed by UDP-N-acetyl-2-amino-2-deoxyglucuronate dehydrogenase: wbpB (PA25_03820).
3. UDP-2-acetamido-2-deoxy-alpha-D-ribo-hex-3-uluronate => UDP-2-acetamido-3-amino-2,3-dideoxy-alpha-D-glucuronate. UDP-2-acetamido-2-deoxy-alpha-D-ribo-hex-3-uluronate + L-Glutamate <=> UDP-2-acetamido-3-amino-2,3-dideoxy-alpha-D-glucuronate + 2-Oxoglutarate (R10141, EC 2.6.1.98). Catalysed by UDP-2-acetamido-2-deoxy-ribo-hexuluronate aminotransferase: PA25_03840.
4. UDP-2-acetamido-3-amino-2,3-dideoxy-alpha-D-glucuronate => UDP-2,3-diacetamido-2,3-dideoxy-alpha-D-glucuronate. Acetyl-CoA + UDP-2-acetamido-3-amino-2,3-dideoxy-alpha-D-glucuronate <=> CoA + UDP-2,3-diacetamido-2,3-dideoxy-alpha-D-glucuronate (R10100, EC 2.3.1.201). Catalysed by UDP-2-acetamido-3-amino-2,3-dideoxy-glucuronate N-acetyltransferase: wbpD (PA25_03830).
5. UDP-2,3-diacetamido-2,3-dideoxy-alpha-D-glucuronate => UDP-2,3-diacetamido-2,3-dideoxy-alpha-D-mannuronate. Reaction R09600. No gene is listed for this step.

Further reactions
* UDP-N-acetyl-alpha-D-glucosamine => UDP-2-acetamido-2,6-dideoxy-beta-L-arabino-hexos-4-ulose. UDP-N-acetyl-alpha-D-glucosamine <=> UDP-2-acetamido-2,6-dideoxy-beta-L-arabino-hexos-4-ulose + H2O (R09697, EC 4.2.1.115). Catalysed by UDP-N-acetylglucosamine 4,6-dehydratase: PA25_10850; UDP-N-acetylglucosamine 4,6-dehydratase: PA25_03940.
* UDP-2-acetamido-2,6-dideoxy-beta-L-arabino-hexos-4-ulose => UDP-4-amino-4,6-dideoxy-N-acetyl-beta-L-idosamine. UDP-2-acetamido-2,6-dideoxy-beta-L-arabino-hexos-4-ulose + L-Glutamate <=> UDP-4-amino-4,6-dideoxy-N-acetyl-beta-L-idosamine + 2-Oxoglutarate (R12606, EC 2.6.1.-). Catalysed by UDP-4-amino-4,6-dideoxy-N-acetyl-beta-L-idosamine transaminase / UDP-N-acetylbacillosamine transaminase: PA25_03950.
* UDP-2-acetamido-4-dehydro-2,6-dideoxyglucose => UDP-2-acetamido-4-amino-2,4,6-trideoxy-alpha-D-glucose. UDP-2-acetamido-4-amino-2,4,6-trideoxy-alpha-D-glucose + 2-Oxoglutarate <=> UDP-2-acetamido-4-dehydro-2,6-dideoxyglucose + L-Glutamate (R04529, EC 2.6.1.34). Catalysed by UDP-4-amino-4,6-dideoxy-N-acetyl-beta-L-idosamine transaminase / UDP-N-acetylbacillosamine transaminase: PA25_03950.
* UDP-glucose => UDP-glucuronate. UDP-glucose + H2O + 2 NAD+ <=> UDP-glucuronate + 2 NADH + 2 H+ (R00286, EC 1.1.1.22). Catalysed by UDPglucose 6-dehydrogenase: PA25_03870, PA25_16340.
* dTDP-4-dehydro-beta-L-rhamnose => dTDP-L-rhamnose. dTDP-L-rhamnose + NADP+ <=> dTDP-4-dehydro-beta-L-rhamnose + NADPH + H+ (R02777, EC 1.1.1.133). Catalysed by dTDP-4-dehydrorhamnose reductase: PA25_00660.
* UDP-N-acetyl-D-galactosamine => UDP-N-acetyl-D-galactosaminuronic acid. UDP-N-acetyl-D-galactosamine + 2 NAD+ + H2O <=> UDP-N-acetyl-D-galactosaminuronic acid + 2 NADH + 2 H+ (R06894, EC 1.1.1.-). Catalysed by UDP-N-acetyl-D-glucosamine/UDP-N-acetyl-D-galactosamine dehydrogenase: wbpA.
* D-Mannose 1-phosphate <=> GDP-mannose. GTP + D-Mannose 1-phosphate <=> Diphosphate + GDP-mannose (R00885, EC 2.7.7.13). Catalysed by mannose-1-phosphate guanylyltransferase: manC (PA25_26060).
* D-Glucose 1-phosphate <=> UDP-glucose. UTP + D-Glucose 1-phosphate <=> Diphosphate + UDP-glucose (R00289, EC 2.7.7.9). Catalysed by UTP--glucose-1-phosphate uridylyltransferase: galU_1 (PA25_10310), galU_2 (PA25_26200).
* N-Acetyl-alpha-D-glucosamine 1-phosphate => UDP-N-acetyl-alpha-D-glucosamine. UTP + N-Acetyl-alpha-D-glucosamine 1-phosphate <=> Diphosphate + UDP-N-acetyl-alpha-D-glucosamine (R00416, EC 2.7.7.23). Catalysed by bifunctional UDP-N-acetylglucosamine pyrophosphorylase / glucosamine-1-phosphate N-acetyltransferase: glmU (PA25_32140).

Other genes on the map
* galE-1 (PA25_29210): UDP-glucose 4-epimerase [K01784; EC 5.1.3.2]
* PA25_26050: phosphomannomutase [K01840; EC 5.4.2.8]

Name of this pathway: O-Antigen nucleotide sugar biosynthesis - Pseudoalteromonas sp. A25
KEGG pathway psaz00541
Class: Metabolism > Glycan biosynthesis and metabolism

Modules complete in this genome
* UDP-QuiNAc biosynthesis, UDP-GlcNAc => UDP-QuiNAc (M01009)
* UDP-ManNAcA biosynthesis, UDP-GlcNAc => UDP-ManNAcA (M01014)
